One subsystem of 1658109.0 (lanl/friendlyNets), a genome-scale metabolic model of Candidatus Stoquefichus sp. SB1: 6 reactions and 5 genes.
The model file names no subsystems; reactions are grouped by the subsystem or pathway that their identifiers have in BiGG, VMH, KEGG or MetaCyc, so a group may be only a fragment of its pathway.

- Ala-Ala + UDP-N-acetylmuramoyl-L-alanyl-gamma-D-glutamyl-L-lysine + ATP -> ADP + Phosphate + H+ + UDPMurAc(oyl-L-Ala-D-gamma-Glu-L-Lys-D-Ala-D-Ala) in the cytosol. UDP-N-acetylmuramoyl-L-alanyl-D-glutamyl-L-lysine:alanyl-D-alanine (EC 6.3.2.10), encoded by WP_050637427.1.
- Undecaprenylphosphate + UDPMurAc(oyl-L-Ala-D-gamma-Glu-L-Lys-D-Ala-D-Ala) <-> MurAc(oyl-L-Ala-D-gamma-Glu-L-Lys-D-Ala-D-Ala)-diphospho- undecaprenol + UMP in the cytosol. UDPMurAc(oyl-L-Ala-D-gamma-Glu-L-Lys-D-Ala-D-Ala):undecaprenyl-phosphate phospho-N-acetylmuramoyl-pentapeptide-transferase (EC 2.7.8.13), encoded by WP_050638578.1.
- UDP-N-acetylmuramoyl-L-alanyl-D-glutamyl-6-carboxy-L-lysyl-D-alanyl- D-alanine + Undecaprenylphosphate <-> UMP + Undecaprenyl-diphospho-N-acetylmuramoyl-L-alanyl-D-glutamyl-meso-2-6-diaminopimeloyl-D-alanyl-D-alanine in the cytosol. UDP-N-acetylmuramoyl-L-alanyl-gamma-D-glutamyl-meso-2,6-diaminopimeloyl-D-alanyl-D-alanine:undecaprenyl-phosphate phospho-N-acetylmuramoyl-pentapeptide-transferase (EC 2.7.8.13), encoded by WP_050638578.1.
- UDP-N-acetylglucosamine + Undecaprenyl-diphospho-N-acetylmuramoyl-L-alanyl-D-glutamyl-meso-2-6-diaminopimeloyl-D-alanyl-D-alanine <-> UDP + Undecaprenyl-diphospho-N-acetylmuramoyl--N-acetylglucosamine-L-ala-D-glu-meso-2-6-diaminopimeloyl-D-ala-D-ala in the cytosol. UDP-N-acetyl-D-glucosamine:undecaprenyl-diphospho-N-acetylmuramoyl-L-alanyl-gamma-D-glutamyl-meso-2,6-diaminopimeloyl-D-alanyl-D-alanine 4-beta-N-acetylglucosaminlytransferase (EC 2.4.1.227), encoded by WP_050638584.1.
- UDP-N-acetylglucosamine + MurAc(oyl-L-Ala-D-gamma-Glu-L-Lys-D-Ala-D-Ala)-diphospho- undecaprenol <-> Undecaprenyl-diphospho-N-acetylmuramoyl-(N-acetylglucosamine)-L-alanyl-gamma-D-glutamyl-L-lysyl-D-alanyl-D-alanine + UDP in the cytosol. UDP-N-acetyl-D-glucosamine:N-acetyl-alpha-D-muramyl(oyl-L-Ala-gamma-D-Glu-L-Lys-D-Ala-D-Ala)-diphosphoundecaprenol 4-beta-N-acetylglucosaminlytransferase (EC 2.4.1.227), encoded by WP_050638584.1.
- H2O + Bactoprenyl diphosphate -> Phosphate + 2 H+ + Undecaprenylphosphate in the cytosol. Undecaprenyl-diphosphate phosphohydrolase (EC 3.6.1.27), encoded by WP_050636090.1 or WP_050635609.1.

Subsystem: Peptidoglycan biosynthesis